Valine, leucine and isoleucine degradation in Citrobacter sp.
Subsystem of Citrobacter sp. 30_2 (cgj-tang/MAMBO_MCMC_run), a genome-scale metabolic model of Citrobacter sp.. It holds 3 reactions and 6 genes.
The model file names no subsystems; reactions are grouped by the subsystem or pathway that their identifiers have in BiGG, VMH, KEGG or MetaCyc, so a group may be only a fragment of its pathway.

- 2-Methylprop-2-enoyl-CoA + H2O -> (S)-3-Hydroxyisobutyryl-CoA in the cytosol. 3-hydroxyacyl-CoA dehydratase (3-hydroxyisobutyryl-CoA) (EC 4.2.1.17), encoded by 0000000.0.peg.2202 [g19] or 0000000.0.peg.4673 [g20] or 0000000.0.peg.760 [g21].
- (2S,3S)-3-hydroxy-2-methylbutanoyl-CoA(4-) + NAD+ <-> 2-methylacetoacetyl-CoA(4-) + H+ + NADH in the cytosol. 3-hydroxyacyl-CoA dehydrogenase (2-Methylacetoacetyl-CoA) (EC 1.1.1.35), encoded by 0000000.0.peg.2202 [g19] or 0000000.0.peg.4673 [g20] or 0000000.0.peg.760 [g21].
- 2-methylacetoacetyl-CoA(4-) + CoA -> Acetyl-CoA + Propanoyl-CoA in the cytosol. 2-Methylacetyl-CoA thiolase (EC 2.3.1.16), encoded by 0000000.0.peg.2201 [g52] or 0000000.0.peg.4672 [g54] or 0000000.0.peg.761 [g55].